One subsystem of Path2Models BMID000000141239, a genome-scale metabolic model of Clostridium beijerinckii (strain ATCC 51743 / NCIMB 8052): 30 reactions and 49 genes.
The model assigns no subsystems; reactions are grouped by the KEGG pathway of their KEGG reaction, so a group may be only a fragment of its pathway. Arrows are two-way because the pipeline did not curate directions.

reaction | equation | compartment | EC | gene rule | PMID
L-tyrosine:2-oxoglutarate aminotransferase | 2-oxoglutarate + L-tyrosine zwitterion <-> 3-(4-hydroxyphenyl)pyruvate + L-glutamate | intracellular | 2.6.1.1, 2.6.1.5, 2.6.1.57, 2.6.1.9 | Cbei_4316 or Cbei_4794 or Cbei_1318 or Cbei_1812 | -
Prephenate:NAD+ oxidoreductase(decarboxylating) | prephenate + NAD(+) <-> NADH(2-) + CO(2) + 3-(4-hydroxyphenyl)pyruvate | intracellular | 1.3.1.12, 1.3.1.43, 1.3.1.52 | Cbei_4568 or MetaCyc_GHL5_4670_MONOMER | -
Prephenate:NADP+ oxidoreductase(decarboxylating) | CO(2) + 3-(4-hydroxyphenyl)pyruvate + NADPH <-> NADP(+) + prephenate | intracellular | 1.3.1.13, 1.3.1.43 | Cbei_4568 or MetaCyc_GHL5_4670_MONOMER | -
Shikimate:NADP+ 3-oxidoreductase | H(+) + NADPH + 3-Dehydroshikimate <-> NADP(+) + shikimate | intracellular | 1.1.1.25, 1.1.1.282 | Cbei_4572 or MetaCyc_GHL5_4674_MONOMER | -
ATP:shikimate 3-phosphotransferase | H(+) + 3-phosphoshikimate + ADP <-> ATP + shikimate | intracellular | 2.7.1.71 | Cbei_4571 or MetaCyc_GHL5_4673_MONOMER | -
Shikimate:pyrroloquinoline-quinone 3-oxidoreductase | 3-Dehydroshikimate + pyrroloquinoline quinol(3-) <-> pyrroloquinoline quinone + shikimate | intracellular | 1.1.5.8, 1.1.99.25 | Cbei_4572 | -
shikimate:NAD+ 3-oxidoreductase | H(+) + NADH(2-) + 3-Dehydroshikimate <-> shikimate + NAD(+) | intracellular | 1.1.1.-, 1.1.1.25, 1.1.1.282 | Cbei_4572 | -
L-phenylalanine:NAD+ oxidoreductase (deaminating) | H2O + NAD(+) + L-phenylalanine <-> H(+) + NADH(2-) + NH4(+) + keto-phenylpyruvate | intracellular | 1.4.1.20, 1.4.1.9 | Cbei_1318 or Cbei_1812 or Cbei_4316 or Cbei_4794 | -
chorismate pyruvate-lyase (amino-accepting; anthranilate-forming) | H(+) + anthranilate + H2O + pyruvate <-> NH4(+) + chorismate(2-) | intracellular | 4.1.3.27 | Cbei_1749 or Cbei_1750 | -
5-O-(1-Carboxyvinyl)-3-phosphoshikimate phosphate-lyase (chorismate-forming) | chorismate(2-) + phosphate <-> 5-O-(1-carboxylatovinyl)-3-phosphonatoshikimate | intracellular | 4.2.3.5 | Cbei_4574 or MetaCyc_GHL5_4676_MONOMER | -
Phosphoenolpyruvate:3-phosphoshikimate 5-O-(1-carboxyvinyl)-transferase | 3-phosphoshikimate + phosphoenolpyruvate <-> 5-O-(1-carboxylatovinyl)-3-phosphonatoshikimate + phosphate | intracellular | 2.5.1.19 | Cbei_4575 or MetaCyc_GHL5_4677_MONOMER | -
Chorismate pyruvate-lyase (amino-accepting) | H(+) + anthranilate + pyruvate + L-glutamate <-> chorismate(2-) + L-glutamine zwitterion | intracellular | 4.1.3.27 | Cbei_1749 or Cbei_1750 or MetaCyc_GHL5_1825_MONOMER or MetaCyc_GHL5_1826_MONOMER or MetaCyc_GHL5_4222_MONOMER | -
Chorismate pyruvatemutase | chorismate(2-) <-> prephenate | intracellular | 5.4.99.5 | Cbei_1295 or Cbei_4573 or MetaCyc_GHL5_4675_MONOMER | -
prephenate hydro-lyase (decarboxylating; phenylpyruvate-forming) | H(+) + prephenate <-> CO(2) + H2O + keto-phenylpyruvate | intracellular | 1.3.1.12, 4.2.1.51, 4.2.1.91 | Cbei_4573 | -
1-(2-Carboxyphenylamino)-1-deoxy-D-ribulose-5-phosphate carboxy-lyase(cyclizing) | H(+) + 1-(2-carboxylatophenylamino)-1-deoxy-D-ribulose 5-phosphate(3-) <-> CO(2) + H2O + (1S,2R)-1-C-(indol-3-yl)glycerol 3-phosphate(2-) | intracellular | 4.1.1.48 | Cbei_1752 or MetaCyc_GHL5_1828_MONOMER | -
L-serine hydro-lyase [adding 1-C-(indol-3-yl)glycerol 3-phosphate; L-tryptophan and glyceraldehyde-3-phosphate-forming] | H2O + D-glyceraldehyde 3-phosphate + L-tryptophan zwitterion <-> L-serine + (1S,2R)-1-C-(indol-3-yl)glycerol 3-phosphate(2-) | intracellular | 4.2.1.20 | Cbei_1754 or Cbei_1755 or MetaCyc_GHL5_1830_MONOMER | -
(1S,2R)-1-C-(indol-3-yl)glycerol 3-phosphate D-glyceraldehyde-3-phosphate-lyase | indole + D-glyceraldehyde 3-phosphate <-> (1S,2R)-1-C-(indol-3-yl)glycerol 3-phosphate(2-) | intracellular | 4.1.2.8, 4.2.1.20 | Cbei_1755 or MetaCyc_GHL5_1830_MONOMER or MetaCyc_GHL5_1831_MONOMER | -
L-serine hydro-lyase (adding indole; L-tryptophan-forming) | H2O + L-tryptophan zwitterion <-> indole + L-serine | intracellular | 4.2.1.122, 4.2.1.20 | Cbei_1754 or Cbei_1755 or MetaCyc_GHL5_1830_MONOMER | -
L-arogenate hydro-lyase (decarboxylating; L-phenylalanine-forming) | H(+) + L-arogenate(1-) <-> CO(2) + H2O + L-phenylalanine | intracellular | 4.2.1.51, 4.2.1.91 | Cbei_4573 | -
L-Phenylalanine:2-oxoglutarate aminotransferase | 2-oxoglutarate + L-phenylalanine <-> keto-phenylpyruvate + L-glutamate | intracellular | 2.6.1.1, 2.6.1.24, 2.6.1.42, 2.6.1.5, 2.6.1.57, 2.6.1.58, 2.6.1.60, 2.6.1.7, 2.6.1.9 | Cbei_1318 or Cbei_1812 or Cbei_4316 or Cbei_4794 or MetaCyc_GHL5_2004_MONOMER or MetaCyc_GHL5_4896_MONOMER | -
L-Phenylalanine:oxygen oxidoreductase (deaminating) | H2O + dioxygen + L-phenylalanine <-> NH4(+) + keto-phenylpyruvate + hydrogen peroxide | intracellular | 1.4.3.2 | Cbei_1318 or Cbei_1812 or Cbei_4316 or Cbei_4794 | -
L-Tyrosine:oxygen oxidoreductase (deaminating) | H(+) + H2O + dioxygen + L-tyrosine zwitterion <-> H(+) + NH4(+) + 3-(4-hydroxyphenyl)pyruvate + hydrogen peroxide | intracellular | 1.4.3.2 | Cbei_1318 or Cbei_1812 or Cbei_4316 or Cbei_4794 | -
L-tyrosine:pyruvate aminotransferase | pyruvate + L-tyrosine zwitterion <-> 3-(4-hydroxyphenyl)pyruvate + L-alanine zwitterion | intracellular | 2.6.1.58 | Cbei_1318 or Cbei_1812 or Cbei_4316 or Cbei_4794 | -
L-phenylalanine:pyruvate aminotransferase | pyruvate + L-phenylalanine <-> keto-phenylpyruvate + L-alanine zwitterion | intracellular | 2.6.1.58 | Cbei_1318 or Cbei_1812 or Cbei_4316 or Cbei_4794 | -
Phosphoenolpyruvate:D-erythrose-4-phosphate C-(1-carboxyvinyl)transferase (phosphate hydrolysing, 2-carboxy-2-oxoethyl-forming) | H2O + D-erythrose 4-phosphate(2-) + phosphoenolpyruvate <-> 7-phospho-2-dehydro-3-deoxy-D-arabino-heptonate + phosphate | intracellular | 2.5.1.54, 4.1.2.15 | Cbei_0692 or Cbei_2438 or Cbei_4569 or Cbei_4577 or MetaCyc_GHL5_758_MONOMER or MetaCyc_GHL5_2526_MONOMER or MetaCyc_GHL5_4671_MONOMER or MetaCyc_GHL5_4679_MONOMER | -
2-Dehydro-3-deoxy-D-arabino-heptonate 7-phosphate phosphate-lyase (cyclyzing) | (-)-3-dehydroquinate + phosphate <-> 7-phospho-2-dehydro-3-deoxy-D-arabino-heptonate | intracellular | 4.2.3.4, 4.6.1.3 | Cbei_4576 or MetaCyc_GHL5_4194_MONOMER or MetaCyc_GHL5_4678_MONOMER | -
N-(5-Phospho-D-ribosyl)anthranilate:pyrophosphate phosphoribosyl-transferase | anthranilate + 5-phosphoribosyl diphosphate <-> diphosphate(3-) + N-(5-phosphonato-beta-D-ribosyl)anthranilate | intracellular | 2.4.2.18 | Cbei_1751 or MetaCyc_GHL5_1827_MONOMER | -
N-(5-Phospho-beta-D-ribosyl)anthranilate ketol-isomerase | N-(5-phosphonato-beta-D-ribosyl)anthranilate <-> 1-(2-carboxylatophenylamino)-1-deoxy-D-ribulose 5-phosphate(3-) | intracellular | 5.3.1.24 | Cbei_1753 or MetaCyc_GHL5_1829_MONOMER | -
3-Dehydroquinate hydro-lyase | H2O + 3-Dehydroshikimate <-> (-)-3-dehydroquinate | intracellular | 4.2.1.10 | Cbei_4570 or MetaCyc_GHL5_4672_MONOMER | -
2-oxopropanal:D-fructose 1,6-bisphosphate glycerone-phosphotransferase | methylglyoxal + D-fructofuranose 1,6-bisphosphate(4-) <-> 1-deoxy-D-threo-hexo-2,5-diulose 6-phosphate + D-glyceraldehyde 3-phosphate | intracellular | 2.2.1.11 | MetaCyc_GHL5_1982_MONOMER or MetaCyc_GHL5_3133_MONOMER | -

Genes: Cbei_1754, Cbei_1755, MetaCyc_GHL5_1830_MONOMER, Cbei_4316, Cbei_4794, Cbei_1318, Cbei_1812, MetaCyc_GHL5_2004_MONOMER, MetaCyc_GHL5_4896_MONOMER, Cbei_0692, Cbei_2438, Cbei_4569, Cbei_4577, MetaCyc_GHL5_758_MONOMER, MetaCyc_GHL5_2526_MONOMER, MetaCyc_GHL5_4671_MONOMER, MetaCyc_GHL5_4679_MONOMER, Cbei_4574, MetaCyc_GHL5_4676_MONOMER, MetaCyc_GHL5_1831_MONOMER, Cbei_1752, MetaCyc_GHL5_1828_MONOMER, Cbei_1753, MetaCyc_GHL5_1829_MONOMER, Cbei_1751, MetaCyc_GHL5_1827_MONOMER, Cbei_1749, Cbei_1750, MetaCyc_GHL5_1825_MONOMER, MetaCyc_GHL5_1826_MONOMER, MetaCyc_GHL5_4222_MONOMER, Cbei_1295, Cbei_4573, MetaCyc_GHL5_4675_MONOMER, Cbei_4568, MetaCyc_GHL5_4670_MONOMER, Cbei_4575, MetaCyc_GHL5_4677_MONOMER, Cbei_4571, MetaCyc_GHL5_4673_MONOMER, Cbei_4572, MetaCyc_GHL5_4674_MONOMER, Cbei_4570, MetaCyc_GHL5_4672_MONOMER, Cbei_4576, MetaCyc_GHL5_4194_MONOMER, MetaCyc_GHL5_4678_MONOMER, MetaCyc_GHL5_1982_MONOMER, MetaCyc_GHL5_3133_MONOMER

Subsystem: Phenylalanine, tyrosine and tryptophan biosynthesis